P1_A7 (Mvgnu/glyclact): Pyruvate metabolism
Organism: an organism or community that the file does not name
13 reactions and 21 genes.
The model file names no subsystems; reactions are grouped by the subsystem or pathway that their identifiers have in BiGG, VMH, KEGG or MetaCyc, so a group may be only a fragment of its pathway.

1. Acetate kinase, EC 2.7.2.1, 2.7.2.15
   Acetate + ATP <=> Acetyl phosphate + ADP  (cytosol)
   Genes: KGOJKEHJ_00411 or KGOJKEHJ_03398

2. Phosphotransacetylase, EC 2.3.1.8
   Acetyl-CoA + Phosphate <=> Acetyl phosphate + CoA  (cytosol)
   Genes: KGOJKEHJ_03399

3. 2-alpha-Hydroxyethylthiamine diphosphate lipoamide
   Hydroxy ethyl Thiamin diphosphate + Lipoamide <=> S-Acetyldihydrolipoamide + Thiamine diphosphate  (cytosol)
   Genes: KGOJKEHJ_00032 or KGOJKEHJ_03242 or KGOJKEHJ_03243

4. Acetyl-CoA synthetase, EC 6.2.1.1
   Acetate + ATP + CoA => Acetyl-CoA + AMP + Diphosphate  (cytosol)
   Genes: KGOJKEHJ_04889

5. Acetaldehyde dehydrogenase (acetylating), EC 1.2.1.10
   Acetaldehyde + CoA + NAD+ <=> Acetyl-CoA + H+ + NADH  (cytosol)
   Genes: KGOJKEHJ_00299

6. (S)-Malate:(acceptor) oxidoreductase, EC 1.1.5.4
   FAD + L-Malate => FADH2 + Oxaloacetate  (cytosol)
   Genes: KGOJKEHJ_02381

7. Oxaloacetate decarboxylase, EC 1.1.1.38, 1.1.1.40, 4.1.1.3
   H+ + Oxaloacetate => CO2 + Pyruvate  (cytosol)
   Genes: KGOJKEHJ_00369

8. D-lactate dehydrogenase, EC 1.1.1.28
   D-Lactate + NAD+ <=> H+ + NADH + Pyruvate  (cytosol)
   Genes: KGOJKEHJ_00202 or KGOJKEHJ_02546

9. Pyruvate formate lyase, EC 2.3.1.54
   CoA + Pyruvate => Acetyl-CoA + Formate  (cytosol)
   Genes: KGOJKEHJ_00978 or KGOJKEHJ_02856 or (KGOJKEHJ_00978 and KGOJKEHJ_00979) or (KGOJKEHJ_00978 and KGOJKEHJ_02856) or (KGOJKEHJ_00978 and KGOJKEHJ_00979 and KGOJKEHJ_02856)

10. Pyruvate flavodoxin oxidoreductase, EC 1.2.7.-, 1.2.7.1
   CoA + Flavodoxin (oxidized) - obsolete + H+ + Pyruvate => Acetyl-CoA + CO2 + Flavodoxin (reduced) - obsolete  (cytosol)
   Genes: KGOJKEHJ_00206 or (KGOJKEHJ_00206 and KGOJKEHJ_01928)

11. Pyruvate decarboxylase, EC 4.1.1.1
   H+ + Pyruvate => Acetaldehyde + CO2  (cytosol)
   Genes: KGOJKEHJ_03495

12. Alcohol dehydrogenase  reverse rxn  acetaldehyde   ethanol, EC 1.1.1.1, 1.1.1.71
   Acetaldehyde + H+ + NADH <=> Ethanol + NAD+  (cytosol)
   Genes: KGOJKEHJ_03019 or KGOJKEHJ_04946

13. Alcohol dehydrogenase (ethanol), EC 1.1.1.1, 1.1.1.71
   Ethanol + NAD+ <=> Acetaldehyde + H+ + NADH  (cytosol)
   Genes: KGOJKEHJ_00299 or KGOJKEHJ_02356 or KGOJKEHJ_03019 or KGOJKEHJ_04946

Genes: KGOJKEHJ_00299, KGOJKEHJ_00411, KGOJKEHJ_03398, KGOJKEHJ_00032, KGOJKEHJ_03242, KGOJKEHJ_03243, KGOJKEHJ_04889, KGOJKEHJ_03019, KGOJKEHJ_04946, KGOJKEHJ_02356, KGOJKEHJ_02381, KGOJKEHJ_00202, KGOJKEHJ_02546, KGOJKEHJ_00369, KGOJKEHJ_00978, KGOJKEHJ_02856, KGOJKEHJ_00979, KGOJKEHJ_00206, KGOJKEHJ_01928, KGOJKEHJ_03399, KGOJKEHJ_03495